Exchange and demand reactions in an organism or community that the file does not name
Subsystem of CP012830 (sDiegoMart/coralme), a genome-scale metabolic model of an organism or community that the file does not name. It holds 243 reactions.

Boundary reactions, extracellular space, both ways: D-Glucose; H2O; H+; Phosphate; Ammonium; Fe3+; Potassium; Magnesium; Mn2+; Co2+; Zinc; CO2; Cu2+; O2; Fe2+; Sulfate; Sodium; Cadmium; Nickel; Nitrogen.
Boundary reactions, extracellular space, closed by default: 2-Phosphoglycolate; 3,4-Dihydroxybenzoate; 3 Hydroxyphenylacetic acid; 3-Methylbutanoic acid; 3-Oxoadipate; 4-Hydroxy-benzyl alcohol; 4-Hydroxybenzoate; Chloride; L-Arabinose; 4-Aminobutanoate; Acetoacetate; Acetaldehyde; N-Acetyl-D-glucosamine; Acetate; Choline; Cis-Aconitate; R Acetoin; Adenosine; Inosine; Adenine; Acetamide; 2-Oxoglutarate; L-Malate; D-Alanine; L-Glutamine; Allantoin; Cys-Gly; Maltose; Maltotriose; Ornithine; Beta-Alanine; Cellobiose; Methanol; Butanesulfonate; Butanesulfonate; Butyrate (n-C4:0); Benzoate; Calcium; 1,5-Diaminopentane; Choline sulfate; Citrate; Succinate; Formate; P-Cresol; L-Carnitine; Cu+; Cyanate; Deoxyadenosine; Decanoate (n-C10:0); Dodecanoate (n-C12:0); 2-Dehydro-3-deoxy-D-gluconate; D-Lactate; Dimethyl sulfide; Dimethyl sulfoxide; Deoxyribose; D-Serine; D-Galacturonate; Hexadecanoate (n-C16:0); Hexadecenoate (n-C16:1); Octadecanoate (n-C18:0); Octadecenoate (n-C18:1); Tetradecanoate (n-C14:0); Ethanolamine; Ethanesulfonate; Ethanol; H2; Fe(III)dicitrate; Ferric 2,3-dihydroxybenzoylserine; Enterochelin; Fe-enterobactin; D-Fructose; Fumarate; Sn-Glycero-3-phosphocholine; Sn-Glycero-3-phospho-1-inositol; Glycerophosphoserine; D-Galactose; D-Galactonate; D-Galactarate; D-Glucosamine; D-Glucarate; D-Glucuronate; Glycerol 3-phosphate; D-Glyceraldehyde; Glycine betaine; Glycerol 2-phosphate; Glycerol; Guanosine; Guanine; Hydrogen sulfide; Protoheme; Hexanesulfonate; L-Homoserine; Hypoxanthine; Hexanoate (n-C6:0); Taurine; Isocitrate; Indole; Myo-Inositol; Isethionic acid; Lactose; L-Cysteate; L-Lactate; Maltoheptaose; Maltohexaose; Maltopentaose; Maltotetraose; D-Mannose 1-phosphate; D-Mannose; Molybdate; Methanesulfonate; NMN; Nitrite; N Ribosylnicotinamide; Nitrate; Nitric oxide; Uridine; Oxaloacetate; Octanoate (n-C8:0); Orotate; Phenylacetic acid; Phthiocerol dimycocerosate A (Mtb); Propionate (n-C3:0); 1-Propanol; Phenylpropanoate; Phosphonate; L-Prolinylglycine; Putrescine; Pyruvate; Urate; Spermidine; Urea; D-Ribose; Salmochelin-S4-Fe-III; Salmochelin-S4; D-Sorbitol; Shikimate; Sulfite; Sulfoacetate; D-tartrate; Toluene; Trehalose; Thiosulfate; Tetradecenoate (n-C14:1); Vanillin; Vanillate; Xanthine; Xanthosine; D-Xylose; Deoxycytidine; Hg2+.
Boundary reactions, extracellular space, closed by default: Tungstate; Selenite; Selenate; (R)-Pantothenate; Cob(I)alamin; Thymidine; Nicotinate; 4-aminobenzoyl-glutamate.
Boundary reactions, extracellular space, leaves the system: L-Leucine; L-Alanine; Glycine; L-Serine; L-Threonine; L-Arginine; L-Lysine; L-Aspartate; L-Phenylalanine; L-Proline; Cytosine; L-Glutamate; Glycolate; L-Histidine; 4-Hydroxyphenylacetate; L-Isoleucine; L-Methionine; L-Tryptophan; L-Tyrosine; L-Valine; Uracil; L-Cysteine; Thiamin; 5'-Deoxyadenosine; 2-heptyl-3-hydroxy-4-quinolone; 4-Amino-4-deoxy-L-arabinose modified core oligosaccharide lipid A; Core oligosaccharide lipid A; 4-Amino-4-deoxy-L-arabinose modified core oligosaccharide lipid A (G. metallireducens, variant 1); Pseudomonas aeruginosa KDO2-lipidA; Phosphoethanolamine KDO(2)-lipid (A); Cold adapted KDO(2)-lipid (A); KDO(2)-lipid (A); Arsenate; Arsenite; Diphosphate; D-Malate; Deoxyinosine; Deoxyuridine; Cytidine; Deoxyguanosine; Oxalate; reduced pyocyanin; 5-methylphenazine-1-carboxylic acid betaine; reduced phenazine-1-carboxylic acid; Glyoxylate; D-Fructose 6-phosphate; D-Glucose 6-phosphate; D-Glucose 1-phosphate; 2-Oxobutanoate; L-Asparagine; Glycogen; D-Gluconate; DAMP; Malonate; D-Mannitol; Itaconate; N-Acetyl-L-glutamate; Salicylate; (R)-3-Hydroxybutanoate; trans-4-Hydroxy-L-proline; Citraconate; L-alanylglycine; gly-pro-L; gly-glu-L; Sucrose.